One subsystem of C_difficile_630 (cumbof/muODE), a genome-scale metabolic model of an organism or community that the file does not name: 48 reactions and 9 genes.

1. Succinyl-CoA:acetyl-CoA C-acyltransferase, EC 2.3.1.16, 2.3.1.9
   CoA + 3-Oxoadipyl-CoA => Acetyl-CoA + Succinyl-CoA  (cytosol)
   Genes: NC_009089_1_1085 or NC_009089_1_2769

2. Acetyl-CoA:acetyl-CoA C-acetyltransferase, EC 2.3.1.16, 2.3.1.9
   2 Acetyl-CoA <=> CoA + Acetoacetyl-CoA  (cytosol)
   Genes: NC_009089_1_1085 or NC_009089_1_2769

3. (S)-3-Hydroxybutanoyl-CoA:NAD+ oxidoreductase, EC 1.1.1.35
   NAD + (S)-3-Hydroxybutyryl-CoA <=> H+ + NADH + Acetoacetyl-CoA  (cytosol)
   Genes: NC_009089_1_1084

4. acetyl-CoA:propanoyl-CoA 2-C-acetyltransferase, EC 2.3.1.16, 2.3.1.9
   Acetyl-CoA + Propionyl-CoA <=> CoA + 2-Methylacetoacetyl-CoA  (cytosol)
   Genes: NC_009089_1_1085 or NC_009089_1_2769

5. butanoyl-CoA:acetyl-CoA C-butanoyltransferase, EC 2.3.1.16, 2.3.1.9
   Acetyl-CoA + Butyryl-CoA <=> CoA + 3-Oxohexanoyl-CoA  (cytosol)
   Genes: NC_009089_1_1085 or NC_009089_1_2769

6. (S)-Hydroxyhexanoyl-CoA:NAD+ oxidoreductase, EC 1.1.1.35
   NAD + (S)-Hydroxyhexanoyl-CoA <=> H+ + NADH + 3-Oxohexanoyl-CoA  (cytosol)
   Genes: NC_009089_1_1084

7. Octanoyl-CoA:acetyl-CoA C-acyltransferase, EC 2.3.1.16, 2.3.1.9
   Acetyl-CoA + Octanoyl-CoA <=> CoA + 3-Oxodecanoyl-CoA  (cytosol)
   Genes: NC_009089_1_1085 or NC_009089_1_2769

8. (S)-Hydroxydecanoyl-CoA:NAD+ oxidoreductase, EC 1.1.1.35
   NAD + (S)-Hydroxydecanoyl-CoA <=> H+ + NADH + 3-Oxodecanoyl-CoA  (cytosol)
   Genes: NC_009089_1_1084

9. myristoyl-CoA:acetylCoA C-myristoyltransferase, EC 2.3.1.16, 2.3.1.9
   Acetyl-CoA + Myristoyl-CoA <=> CoA + 3-Oxopalmitoyl-CoA  (cytosol)
   Genes: NC_009089_1_1085 or NC_009089_1_2769

10. (S)-3-Hydroxyhexadecanoyl-CoA:NAD+ oxidoreductase, EC 1.1.1.35
   NAD + (S)-3-Hydroxyhexadecanoyl-CoA <=> H+ + NADH + 3-Oxopalmitoyl-CoA  (cytosol)
   Genes: NC_009089_1_1084

11. Decanoyl-CoA:acetyl-CoA C-acyltransferase, EC 2.3.1.16, 2.3.1.9
   Acetyl-CoA + Decanoyl-CoA <=> CoA + 3-Oxododecanoyl-CoA  (cytosol)
   Genes: NC_009089_1_1085 or NC_009089_1_2769

12. (S)-3-Hydroxydodecanoyl-CoA:NAD+ oxidoreductase, EC 1.1.1.35
   NAD + (S)-3-Hydroxydodecanoyl-CoA <=> H+ + NADH + 3-Oxododecanoyl-CoA  (cytosol)
   Genes: NC_009089_1_1084

13. Hexanoyl-CoA:acetyl-CoA C-acyltransferase, EC 2.3.1.16, 2.3.1.9
   Acetyl-CoA + Hexanoyl-CoA <=> CoA + 3-Oxooctanoyl-CoA  (cytosol)
   Genes: NC_009089_1_1085 or NC_009089_1_2769

14. (S)-Hydroxyoctanoyl-CoA:NAD+ oxidoreductase, EC 1.1.1.35
   NAD + (S)-Hydroxyoctanoyl-CoA <=> H+ + NADH + 3-Oxooctanoyl-CoA  (cytosol)
   Genes: NC_009089_1_1084

15. rxn03796, EC 2.3.1.16, 2.3.1.9
   CoA + Benzoyl acetyl-CoA <=> H+ + Acetyl-CoA + Benzoyl-CoA  (cytosol)
   Genes: NC_009089_1_1085 or NC_009089_1_2769

16. Acyl-CoA:acetyl-CoA C-acyltransferase, EC 2.3.1.16, 2.3.1.9
   Acetyl-CoA + Acyl-CoA <=> CoA + 3-Oxoacyl-CoA  (cytosol)
   Genes: NC_009089_1_1085 or NC_009089_1_2769

17. (3S)-3-Hydroxyacyl-CoA:NAD+ oxidoreductase, EC 1.1.1.35
   NAD + (S)-3-Hydroxyacyl-CoA <=> H+ + NADH + 3-Oxoacyl-CoA  (cytosol)
   Genes: NC_009089_1_1084

18. Lauroyl-CoA:acetyl-CoA C-acyltransferase, EC 2.3.1.16, 2.3.1.9
   Acetyl-CoA + Lauroyl-CoA <=> CoA + 3-Oxotetradecanoyl-CoA  (cytosol)
   Genes: NC_009089_1_1085 or NC_009089_1_2769

19. (S)-3-Hydroxytetradecanoyl-CoA:NAD+ oxidoreductase, EC 1.1.1.35
   H+ + NADH + 3-Oxotetradecanoyl-CoA => NAD + (S)-3-Hydroxytetradecanoyl-CoA  (cytosol)
   Genes: NC_009089_1_1084

20. rxn07681, EC 2.3.1.16, 2.3.1.9
   Acetyl-CoA + OPC6-CoA <=> CoA + 3-Oxo-OPC8-CoA  (cytosol)
   Genes: NC_009089_1_1085 or NC_009089_1_2769

21. rxn07680, EC 1.1.1.35
   NAD + 3-Hydroxy-OPC8-CoA <=> H+ + NADH + 3-Oxo-OPC8-CoA  (cytosol)
   Genes: NC_009089_1_1084

22. rxn07685, EC 2.3.1.16, 2.3.1.9
   Acetyl-CoA + OPC4-CoA <=> CoA + 3-Oxo-OPC6-CoA  (cytosol)
   Genes: NC_009089_1_1085 or NC_009089_1_2769

23. rxn07684, EC 1.1.1.35
   NAD + 3-Hydroxy-OPC6-CoA <=> H+ + NADH + 3-Oxo-OPC6-CoA  (cytosol)
   Genes: NC_009089_1_1084

24. rxn07689, EC 2.3.1.16, 2.3.1.9
   Acetyl-CoA + (+)-7-Isojasmonic acid CoA <=> CoA + 3-Oxo-OPC4-CoA  (cytosol)
   Genes: NC_009089_1_1085 or NC_009089_1_2769

25. rxn07688, EC 1.1.1.35
   NAD + 3-Hydroxy-OPC4-CoA <=> H+ + NADH + 3-Oxo-OPC4-CoA  (cytosol)
   Genes: NC_009089_1_1084

26. rxn07727, EC 2.3.1.16, 2.3.1.9
   Acetyl-CoA + (4Z,7Z,10Z,13Z,16Z,19Z)-Docosahexaenoyl-CoA <=> CoA + (6Z,9Z,12Z,15Z,18Z,21Z)-3-Oxotetracosahexa-6,9,12,15,18,21-enoyl-CoA  (cytosol)
   Genes: NC_009089_1_1085 or NC_009089_1_2769

27. rxn07743, EC 2.3.1.16, 2.3.1.9
   Acetyl-CoA + (4Z,7Z,10Z,13Z,16Z)-Docosapentaenoyl-CoA <=> CoA + (6Z,9Z,12Z,15Z,18Z)-3-Oxotetracosapenta-6,9,12,15,18-enoyl-CoA  (cytosol)
   Genes: NC_009089_1_1085 or NC_009089_1_2769

28. 7-methyl-3-oxo-6-octenoyl-CoA:acetyl-CoA C-acyltransferase, EC 2.3.1.16, 2.3.1.9
   CoA + 7-Methyl-3-oxo-6-octenoyl-CoA <=> Acetyl-CoA + 5-Methylhex-4-enoyl-CoA  (cytosol)
   Genes: NC_009089_1_1085 or NC_009089_1_2769

29. 3-methylcrotonyl-CoA:acetyl-CoA C-acyltransferase, EC 2.3.1.16, 2.3.1.9
   CoA + 5-Methyl-3-oxo-4-hexenoyl-CoA <=> H+ + Acetyl-CoA + Dimethylacryloyl-CoA  (cytosol)
   Genes: NC_009089_1_1085 or NC_009089_1_2769

30. butanal:NAD+ oxidoreductase (CoA-acylating), EC 1.2.1.57
   NAD + CoA + Butanal <=> H+ + NADH + Butyryl-CoA  (cytosol)
   Genes: NC_009089_1_3079 or NC_009089_1_347

31. butanal:NADP+ oxidoreductase (CoA-acylating), EC 1.2.1.57
   NADP + CoA + Butanal <=> H+ + NADPH + Butyryl-CoA  (cytosol)
   Genes: NC_009089_1_3079 or NC_009089_1_347

32. (S)-3-Hydroxybutanoyl-CoA hydro-lyase, EC 4.2.1.150
   (S)-3-Hydroxybutyryl-CoA <=> H2O + Crotonyl-CoA  (cytosol)
   Genes: NC_009089_1_1083 or NC_009089_1_816

33. Butanoyl-CoA:(acceptor) 2,3-oxidoreductase, EC 1.3.1.44
   H+ + NADH + Crotonyl-CoA => NAD + Butyryl-CoA  (cytosol)

34. (3R)-3-Hydroxybutanoyl-CoA hydro-lyase, EC 4.2.1.150
   (R)-3-Hydroxybutanoyl-CoA <=> H2O + Crotonyl-CoA  (cytosol)
   Genes: NC_009089_1_1083 or NC_009089_1_816

35. rxn03874, EC 4.2.1.150
   H2O + H+ + Crotonyl-CoA <=> 3-Hydroxybutanoyl-CoA  (cytosol)
   Genes: NC_009089_1_1083 or NC_009089_1_816

36. rxn02527, EC 1.1.1.-
   H+ + NADH + Butanal <=> NAD + n-Butanol  (cytosol)
   Genes: NC_009089_1_1974 or NC_009089_1_3079 or NC_009089_1_3119 or NC_009089_1_347

37. 3alpha,7alpha,24-trihydroxy-5beta-cholestanoyl-CoA:NAD+ oxidoreductase, EC 1.1.1.35
   NAD + 3alpha,7alpha,24-Trihydroxy-5beta-cholestanoyl-CoA <=> H+ + NADH + 3alpha,7alpha-Dihydroxy-5beta-24-oxocholestanoyl-CoA  (cytosol)
   Genes: NC_009089_1_1084

38. acetyl-CoA C-acyltransferase, putative / 3-ketoacyl-CoA thiolase, putative, EC 2.3.1.16, 2.3.1.9
   CoA + 3alpha,7alpha-Dihydroxy-5beta-24-oxocholestanoyl-CoA => Propionyl-CoA + Chenodeoxyglycocholoyl-CoA  (cytosol)
   Genes: NC_009089_1_1085 or NC_009089_1_2769

39. 3alpha,7alpha,12alpha,24-tetrahydroxy-5beta-cholestanoyl-CoA:NAD+ oxidoreductase, EC 1.1.1.35
   NAD + 3alpha,7alpha,12alpha,24-Tetrahydroxy-5beta-cholestanoyl-CoA <=> H+ + NADH + 3alpha,7alpha,12alpha-Trihydroxy-5beta-24-oxocholestanoyl-CoA  (cytosol)
   Genes: NC_009089_1_1084

40. 3alpha,7alpha,12alpha,24-tetrahydroxy-5beta-cholestanoyl-CoA:NAD+ oxidoreductase, EC 1.1.1.35
   NAD + (24R,25R)-3alpha,7alpha,12alpha,24-Tetrahydroxy-5beta-cholestan-26- oyl-CoA <=> H+ + NADH + 3alpha,7alpha,12alpha-Trihydroxy-5beta-24-oxocholestanoyl-CoA  (cytosol)
   Genes: NC_009089_1_1084

41. (3S)-3-Hydroxyacyl-CoA:NAD+ oxidoreductase, EC 1.1.1.35
   NAD + (Hydroxymethylphenyl)succinyl-CoA <=> H+ + NADH + Benzoylsuccinyl-CoA  (cytosol)
   Genes: NC_009089_1_1084

42. (S)-3-hydroxyacyl-CoA:NAD+ oxidoreductase, EC 1.1.1.157
   H+ + NADH + 3-Oxoadipyl-CoA => NAD + (3S)-3-Hydroxyadipyl-CoA  (cytosol)
   Genes: NC_009089_1_1084

43. 3-hydroxy-5-methylhex-4-enoyl-CoA:NAD+ oxidoreductase, EC 1.1.1.35
   NAD + 3-Hydroxy-5-methylhex-4-enoyl-CoA <=> H+ + NADH + 5-Methyl-3-oxo-4-hexenoyl-CoA  (cytosol)
   Genes: NC_009089_1_1084

44. 3-hydroxyacyl-CoA dehydrogenase (3-oxooctadecanoyl-CoA), EC 1.1.1.35
   NAD + (S)-3-Hydroxyoctadecanoyl-CoA => H+ + NADH + 3-Oxostearoyl-CoA  (cytosol)
   Genes: NC_009089_1_1084

45. 3-ketoacyl-CoA thiolase, EC 2.3.1.16, 2.3.1.9
   CoA + 3-Oxostearoyl-CoA => H+ + Acetyl-CoA + Palmitoyl-CoA  (cytosol)
   Genes: NC_009089_1_1085 or NC_009089_1_2769

46. trans-2-hexenoyl-CoA  reductase (NAD+), EC 1.3.1.44
   H+ + NADH + (2E)-Hexenoyl-CoA => NAD + Hexanoyl-CoA  (cytosol)

47. 3-Hydroxy-2-methylpropanoate:NAD+ oxidoreductase, EC 1.1.1.35
   NAD + (2R)-3-hydroxy-2-methylpropanoate <=> H+ + NADH + (2S)-2-methyl-3-oxopropanoate  (cytosol)
   Genes: NC_009089_1_1084

48. trans-2-enoyl-CoA reductase (NAD+), EC 1.3.1.44
   H+ + NADH + 4-methylpent-2-enoyl-CoA => NAD + 4-methylpentanoyl-CoA  (cytosol)

Subsystem: pyruvate fermentation to butanol II (engineered)